Gut microbiome atlas model msp_0301: Glycerolipid metabolism
Organism: Faecalibacterium prausnitzii 1 (metagenomic species pangenome msp_0301)
9 reactions.
The model file names no subsystems; reactions are grouped by the subsystem or pathway that their identifiers have in BiGG, VMH, KEGG or MetaCyc, so a group may be only a fragment of its pathway.

1. Glycerol:NAD+ oxidoreductase, EC 1.1.1.1, 1.1.1.2, 1.1.1.21, 1.1.1.72
   NADH + H+ + D-Glyceraldehyde → NAD + Glycerol  (cytosol)

2. Glycerol hydro-lyase, EC 4.2.1.30
   Glycerol → H2O + 3-Hydroxypropanal  (cytosol)

3. Glycerol:NADP+ oxidoreductase, EC 1.1.1.1, 1.1.1.2, 1.1.1.21, 1.1.1.72
   NADPH + H+ + D-Glyceraldehyde → NADP + Glycerol  (cytosol)

4. Glycerol-ester acylhydrolase, EC 3.1.1.23, 3.1.1.79
   H2O + Glyceride → Carboxylic acid + H+ + Glycerol  (cytosol)

5. acyl-CoA:sn-glycerol-3-phosphate 1-O-acyltransferase, EC 2.3.1.15
   Glycerol-3-phosphate + Acyl-CoA → CoA + 1-Acyl-sn-glycerol 3-phosphate  (cytosol)

6. 1-acylglycerol-3-phosphate O-acyltransferase, EC 2.3.1.51
   1-Acyl-sn-glycerol 3-phosphate + Acyl-CoA → CoA + 1,2-diacyl-sn-glycerol 3-phosphate  (cytosol)

7. Phosphatidylglycerol:membrane-derived-oligosaccharide-D-glucose, EC 2.7.8.20
   Phosphatidylglycerol + Diglucosyl-diacylglycerol ⇌ 1,2-Diacyl-sn-glycerol + Glycerophosphoglycoglycerolipid  (cytosol)

8. ATP:1,2-diacylglycerol 3-phosphotransferase, EC 2.7.1.107
   ATP + 1,2-Diacyl-sn-glycerol → ADP + 1,2-diacyl-sn-glycerol 3-phosphate  (cytosol)

9. UDP-sulfoquinovose:diacylglycerol alpha-D-sulfoquinovosyltransferase, EC 2.4.1.-
   UDP-6-sulfoquinovose + 1,2-Diacyl-sn-glycerol ⇌ UDP + SQDG  (cytosol)